One carbon pool by folate in Streptococcus agalactiae serotype III (strain NEM316)
Subsystem of Path2Models BMID000000141059, a genome-scale metabolic model of Streptococcus agalactiae serotype III (strain NEM316). It holds 20 reactions and 12 genes.
The model assigns no subsystems; reactions are grouped by the KEGG pathway of their KEGG reaction, so a group may be only a fragment of its pathway. Arrows are two-way because the pipeline did not curate directions.

- (6R)-5,10-methylenetetrahydrofolate + dUMP <=> dTMP + dihydrofolate(2-) in the intracellular. 5,10-Methylenetetrahydrofolate:dUMP C-methyltransferase (EC 2.1.1.45), encoded by gbs1385.
- H(+) + NADH(2-) + dihydrofolate(2-) <=> (6S)-5,6,7,8-tetrahydrofolate + NAD(+) in the intracellular. 5,6,7,8-tetrahydrofolate:NAD+ oxidoreductase (EC 1.5.1.3), encoded by gbs1384.
- H(+) + NADH(2-) + folate <=> dihydrofolate(2-) + NAD(+) in the intracellular. dihydrofolate:NAD+ oxidoreductase (EC 1.5.1.3), encoded by gbs1384.
- H(+) + dihydrofolate(2-) + NADPH <=> NADP(+) + (6S)-5,6,7,8-tetrahydrofolate in the intracellular. 5,6,7,8-tetrahydrofolate:NADP+ oxidoreductase (EC 1.5.1.3), encoded by gbs1384.
- H(+) + NADPH + folate <=> dihydrofolate(2-) + NADP(+) in the intracellular. dihydrofolate:NADP+ oxidoreductase (EC 1.5.1.3), encoded by gbs1384.
- (6R)-5,10-methylenetetrahydrofolate + NADP(+) <=> (6R)-5,10-methenyltetrahydrofolate + NADPH in the intracellular. 5,10-methylenetetrahydrofolate:NADP+ oxidoreductase (EC 1.5.1.5), encoded by gbs0540.
- H2O + N(1)-(5-phospho-D-ribosyl)glycinamide(1-) + (6R)-5,10-methenyltetrahydrofolate <=> 2 H(+) + N(2)-formyl-N(1)-(5-phospho-D-ribosyl)glycinamide(2-) + (6S)-5,6,7,8-tetrahydrofolate in the intracellular. R04326 (EC 2.1.2.2), encoded by gbs0027.
- H(+) + N(2)-formyl-N(1)-(5-phospho-D-ribosyl)glycinamide(2-) + (6S)-5,6,7,8-tetrahydrofolate <=> 10-formyltetrahydrofolate(2-) + N(1)-(5-phospho-D-ribosyl)glycinamide(1-) in the intracellular. 10-Formyltetrahydrofolate:5'-phosphoribosylglycinamide formyltransferase (EC 2.1.2.2), encoded by gbs0027 or gbs0029 or gbs1089.
- 10-formyltetrahydrofolate(2-) + 5-amino-1-(5-phospho-D-ribosyl)imidazole-4-carboxamide(2-) <=> 5-formamido-1-(5-phospho-D-ribosyl)imidazole-4-carboxamide(2-) + (6S)-5,6,7,8-tetrahydrofolate in the intracellular. 10-Formyltetrahydrofolate:5'-phosphoribosyl-5-amino-4-imidazolecarboxamide formyltransferase (EC 2.1.2.3), encoded by gbs0029 or gbs0027 or gbs1089.
- (6R)-5,10-methylenetetrahydrofolate + H2O + glycine <=> L-serine + (6S)-5,6,7,8-tetrahydrofolate in the intracellular. 5,10-Methylenetetrahydrofolate:glycine hydroxymethyltransferase (EC 2.1.2.1), encoded by gbs1106.
- (6S)-5,6,7,8-tetrahydrofolate + N-formylmethionyl-tRNA(fMet) <=> 10-formyltetrahydrofolate(2-) + Met-tRNA(Met) in the intracellular. 10-Formyltetrahydrofolate:L-methionyl-tRNA N-formyltransferase (EC 2.1.2.9), encoded by gbs0304.
- H2O + (6R)-5,10-methenyltetrahydrofolate <=> H(+) + 10-formyltetrahydrofolate(2-) in the intracellular. 5,10-Methenyltetrahydrofolate 5-hydrolase (decyclizing) (EC 3.5.4.9, 6.3.4.3), encoded by gbs0540.
- ATP + formate + (6S)-5,6,7,8-tetrahydrofolate <=> 10-formyltetrahydrofolate(2-) + ADP + phosphate in the intracellular. Formate:tetrahydrofolate ligase (ADP-forming) (EC 3.5.4.9, 6.3.4.3), encoded by gbs1089 or gbs0027 or gbs0029.
- 2 H(+) + 2 NADH(2-) + folate <=> (6S)-5,6,7,8-tetrahydrofolate + 2 NAD(+) in the intracellular. 5,6,7,8-tetrahydrofolate:NAD+ oxidoreductase (EC 1.5.1.3), encoded by gbs1384.
- (6R)-5,10-methylenetetrahydrofolate + NAD(+) <=> NADH(2-) + (6R)-5,10-methenyltetrahydrofolate in the intracellular. 5,10-methylenetetrahydrofolate:NAD+ oxidoreductase (EC 1.5.1.15, 1.5.1.5), encoded by gbs0540.
- H(+) + ATP + 5-Formyltetrahydrofolate <=> H(+) + (6R)-5,10-methenyltetrahydrofolate + ADP + phosphate in the intracellular. 5-Formyltetrahydrofolate cyclo-ligase (ADP-forming) (EC 6.3.3.2), encoded by gbs0438.
- 2 H(+) + 2 NADPH + folate <=> 2 NADP(+) + (6S)-5,6,7,8-tetrahydrofolate in the intracellular. 5,6,7,8-tetrahydrofolate:NADP+ oxidoreductase (EC 1.5.1.3), encoded by gbs1384.
- L-methionine zwitterion + (6S)-5,6,7,8-tetrahydrofolate <=> homocysteine zwitterion + 5-methyltetrahydrofolate(2-) in the intracellular. 5-Methyltetrahydrofolate:L-homocysteine S-methyltransferase (EC 2.1.1.13, 2.1.1.14), encoded by gbs1377 or gbs2004 or gbs2005.
- D-alanine zwitterion + (6R)-5,10-methylenetetrahydrofolate + H2O <=> 2-methylserine zwitterion + (6S)-5,6,7,8-tetrahydrofolate in the intracellular. 5,10-Methylenetetrahydrofolate:D-alanine 2-hydroxymethyltransferase (EC 2.1.2.7), encoded by gbs1106.
- NH4(+) + dihydrolipoylprotein + (6R)-5,10-methylenetetrahydrofolate <=> (6S)-5,6,7,8-tetrahydrofolate + S(8)-aminomethyldihydrolipoylprotein in the intracellular. S-aminomethyldihydrolipoylprotein:(6S)-tetrahydrofolate aminomethyltransferase (ammonia-forming) (EC 2.1.2.10), encoded by gbs1106.